adeninyl adenosylcobamide biosynthesis from adenosylcobinamide-GDP in an organism or community that the file does not name
Subsystem of bin_126 (David-Lee86/min-com-choc), a genome-scale metabolic model of an organism or community that the file does not name. It holds 3 reactions and 5 genes.

1. RXN-19295
   β-nicotinate D-ribonucleotide + adenine → nicotinate + adenine ribotide phosphate + H+  (cytosol)
   Genes: bin_126_contig5_79620_80669_+

2. RXN-19308
   adenosylcobinamide-GDP + adenine ribotide phosphate → Coα-[α-(adenin-9-yl)]-Coβ-adenosylcobamide 5'-phosphate + GMP + H+  (cytosol)
   Genes: (bin_126_contig5_80666_80917_+) or (bin_126_contig5_80965_81705_+)

3. RXN-19310
   Coα-[α-(adenin-9-yl)]-Coβ-adenosylcobamide 5'-phosphate + H2O → Coα-[α-(adenin-7-yl)]-Coβ-adenosylcobamide + phosphate  (cytosol)
   Genes: (bin_126_contig5_86401_87015_-) or (bin_126_contig2_27034_27729_-)

Genes: bin_126_contig5_80666_80917_+, bin_126_contig5_80965_81705_+, bin_126_contig5_79620_80669_+, bin_126_contig5_86401_87015_-, bin_126_contig2_27034_27729_-